Pathway: Carbon metabolism - Burkholderia cepacia ATCC 25416
KEGG pathway bcep01200
Organism: Burkholderia cepacia ATCC 25416 (Prokaryotes > Bacteria > Betaproteobacteria > Burkholderia)
Projected from a reference pathway through KEGG orthologs, so not all of it need apply to this organism.
Class: Pathway map

Carbon metabolism is the most basic aspect of life. This map presents an overall view of central carbon metabolism, where the number of carbons is shown for each compound denoted by a circle, excluding a cofactor (CoA, CoM, THF, or THMPT) that is replaced by an asterisk. The map contains carbon utilization pathways of glycolysis (map00010), pentose phosphate pathway (map00030), and citrate cycle (map00020), and six known carbon fixation pathways (map00710 and map00720) as well as some pathways of methane metabolism (map00680). The six carbon fixation pathways are: (1) reductive pentose phosphate cycle (Calvin cycle) in plants and cyanobacteria that perform oxygenic photosynthesis, (2) reductive citrate cycle in photosynthetic green sulfur bacteria and some chemolithoautotrophs, (3) 3-hydroxypropionate bi-cycle in photosynthetic green nonsulfur bacteria, two variants of 4-hydroxybutyrate pathways in Crenarchaeota called (4) hydroxypropionate-hydroxybutyrate cycle and (5) dicarboxylate-hydroxybutyrate cycle, and (6) reductive acetyl-CoA pathway in methanogenic bacteria.

Pentose phosphate pathway (Pentose phosphate cycle) (module M00004, complete in this genome)
Step 1: beta-D-Glucose 6-phosphate => D-Glucono-1,5-lactone 6-phosphate. beta-D-Glucose 6-phosphate + NADP+ <=> D-Glucono-1,5-lactone 6-phosphate + NADPH + H+ (R02736, EC 1.1.1.363, 1.1.1.49). Catalysed by glucose-6-phosphate 1-dehydrogenase: APZ15_08500, APZ15_23515. Alternatively: beta-D-Glucose 6-phosphate + NAD+ <=> D-Glucono-1,5-lactone 6-phosphate + NADH + H+ (R10907, EC 1.1.1.363). Catalysed by glucose-6-phosphate 1-dehydrogenase: APZ15_08500, APZ15_23515.
Step 2: D-Glucono-1,5-lactone 6-phosphate => 6-Phospho-D-gluconate. D-Glucono-1,5-lactone 6-phosphate + H2O <=> 6-Phospho-D-gluconate (R02035, EC 3.1.1.31). Catalysed by 6-phosphogluconolactonase: APZ15_08495; 6-phosphogluconolactonase: APZ15_16195, APZ15_16965, APZ15_38190.
Step 3: 6-Phospho-D-gluconate => D-Ribulose 5-phosphate. 6-Phospho-D-gluconate + NADP+ <=> D-Ribulose 5-phosphate + CO2 + NADPH + H+ (R01528, EC 1.1.1.44). Catalysed by 6-phosphogluconate dehydrogenase: APZ15_19745. Alternatively: 6-Phospho-D-gluconate + NAD+ <=> D-Ribulose 5-phosphate + CO2 + NADH + H+ (R10221, EC 1.1.1.343). Catalysed by 6-phosphogluconate dehydrogenase: APZ15_19745.
Step 4: D-Ribulose 5-phosphate <=> D-Xylulose 5-phosphate (R01529, EC 5.1.3.1). Catalysed by ribulose-phosphate 3-epimerase: APZ15_06235.
Step 5: From the product of step 3: D-Ribulose 5-phosphate <=> D-Ribose 5-phosphate. D-Ribose 5-phosphate <=> D-Ribulose 5-phosphate (R01056, EC 5.3.1.6). Catalysed by ribose 5-phosphate isomerase A: APZ15_11605.
Step 6: D-Ribose 5-phosphate + D-Xylulose 5-phosphate <=> Sedoheptulose 7-phosphate + D-Glyceraldehyde 3-phosphate. Sedoheptulose 7-phosphate + D-Glyceraldehyde 3-phosphate <=> D-Ribose 5-phosphate + D-Xylulose 5-phosphate (R01641, EC 2.2.1.1). Catalysed by transketolase: APZ15_06755, APZ15_34215, APZ15_34220, APZ15_35695.
Step 7: Sedoheptulose 7-phosphate + D-Glyceraldehyde 3-phosphate <=> D-Erythrose 4-phosphate + D-Fructose 6-phosphate (R08575, EC 2.2.1.2). Catalysed by transaldolase: APZ15_17030.
Step 8: D-Erythrose 4-phosphate + D-Xylulose 5-phosphate <=> D-Fructose 6-phosphate + D-Glyceraldehyde 3-phosphate. D-Fructose 6-phosphate + D-Glyceraldehyde 3-phosphate <=> D-Erythrose 4-phosphate + D-Xylulose 5-phosphate (R01067, EC 2.2.1.1). Catalysed by transketolase: APZ15_06755, APZ15_34215, APZ15_34220, APZ15_35695.
Step 9: D-Fructose 6-phosphate <=> alpha-D-Glucose 6-phosphate. alpha-D-Glucose 6-phosphate <=> D-Fructose 6-phosphate (R13199, EC 5.3.1.9). Catalysed by glucose-6-phosphate isomerase: APZ15_14530.
Step 10: alpha-D-Glucose 6-phosphate <=> beta-D-Glucose 6-phosphate (R02739, EC 5.3.1.9). Catalysed by glucose-6-phosphate isomerase: APZ15_14530.

Citrate cycle (TCA cycle, Krebs cycle) (module M00009, complete in this genome)
Step 1: Acetyl-CoA + Oxaloacetate <=> Citrate. Citrate + CoA <=> Acetyl-CoA + H2O + Oxaloacetate (R00351, EC 2.3.3.1, 2.3.3.5). Catalysed by citrate synthase: gltA (APZ15_19590), APZ15_29675, APZ15_37745, APZ15_38130; 2-methylcitrate synthase: APZ15_24020.
Step 2: Citrate => Isocitrate. Citrate <=> cis-Aconitate + H2O (R01325, EC 4.2.1.3). Catalysed by aconitate hydratase: acnA (APZ15_19645); aconitate hydratase 2 / 2-methylisocitrate dehydratase: APZ15_29550. Then: Isocitrate <=> cis-Aconitate + H2O (R01900, EC 4.2.1.3). Catalysed by aconitate hydratase: acnA; aconitate hydratase 2 / 2-methylisocitrate dehydratase: APZ15_29550. Alternatively: Citrate <=> Isocitrate (R01324, EC 4.2.1.3). Catalysed by aconitate hydratase: acnA; aconitate hydratase 2 / 2-methylisocitrate dehydratase: APZ15_29550.
Step 3: Isocitrate => 2-Oxoglutarate. Isocitrate + NADP+ <=> Oxalosuccinate + NADPH + H+ (R01899, EC 1.1.1.42). Catalysed by isocitrate dehydrogenase: APZ15_00530, APZ15_00535. Then: Oxalosuccinate <=> 2-Oxoglutarate + CO2 (R00268, EC 1.1.1.42). Catalysed by isocitrate dehydrogenase: APZ15_00530, APZ15_00535. Alternatively: Isocitrate + NADP+ <=> 2-Oxoglutarate + CO2 + NADPH + H+ (R00267, EC 1.1.1.42). Catalysed by isocitrate dehydrogenase: APZ15_00530, APZ15_00535.
Step 4: 2-Oxoglutarate + Enzyme N6-(lipoyl)lysine => [Dihydrolipoyllysine-residue succinyltransferase] S-succinyldihydrolipoyllysine. 2-Oxoglutarate + Thiamin diphosphate <=> 3-Carboxy-1-hydroxypropyl-ThPP + CO2 (R00621, EC 1.2.4.2). Catalysed by 2-oxoglutarate dehydrogenase E1 component: sucA (APZ15_11375). Then: 3-Carboxy-1-hydroxypropyl-ThPP + Enzyme N6-(lipoyl)lysine <=> [Dihydrolipoyllysine-residue succinyltransferase] S-succinyldihydrolipoyllysine + Thiamin diphosphate (R03316, EC 1.2.4.2). Catalysed by 2-oxoglutarate dehydrogenase E1 component: sucA. Alternatively: 2-Oxoglutarate + Enzyme N6-(lipoyl)lysine <=> [Dihydrolipoyllysine-residue succinyltransferase] S-succinyldihydrolipoyllysine + CO2 (R01700, EC 1.2.4.2). Catalysed by 2-oxoglutarate dehydrogenase E1 component: sucA.
Step 5: [Dihydrolipoyllysine-residue succinyltransferase] S-succinyldihydrolipoyllysine => Succinyl-CoA + Enzyme N6-(dihydrolipoyl)lysine. Succinyl-CoA + Enzyme N6-(dihydrolipoyl)lysine <=> CoA + [Dihydrolipoyllysine-residue succinyltransferase] S-succinyldihydrolipoyllysine (R02570, EC 2.3.1.61). Catalysed by 2-oxoglutarate dehydrogenase E2 component (dihydrolipoamide succinyltransferase): APZ15_11380.
Step 6: Enzyme N6-(dihydrolipoyl)lysine => Enzyme N6-(lipoyl)lysine. Enzyme N6-(dihydrolipoyl)lysine + NAD+ <=> Enzyme N6-(lipoyl)lysine + NADH + H+ (R07618, EC 1.8.1.4). Catalysed by dihydrolipoyl dehydrogenase: APZ15_09900, APZ15_11385, APZ15_15915, APZ15_37905.
Step 7: Succinyl-CoA <=> Succinate. ATP + Succinate + CoA <=> ADP + Orthophosphate + Succinyl-CoA (R00405, EC 6.2.1.5). Catalysed by succinyl-CoA synthetase alpha subunit: APZ15_01120; succinyl-CoA synthetase beta subunit: sucC (APZ15_01125). Alternatively: Succinyl-CoA + Acetate <=> Acetyl-CoA + Succinate (R10343, EC 2.8.3.18). Catalysed by succinyl-CoA:acetate CoA-transferase: APZ15_18425.
Step 8: Succinate <=> Fumarate. Quinone + Succinate <=> Hydroquinone + Fumarate (R02164, EC 1.3.5.1). Catalysed by succinate dehydrogenase flavoprotein subunit: APZ15_19605; succinate dehydrogenase iron-sulfur subunit: sdhB (APZ15_19600); succinate dehydrogenase cytochrome b subunit: APZ15_19615; succinate dehydrogenase membrane anchor subunit: APZ15_19610.
Step 9: Fumarate <=> (S)-Malate. (S)-Malate <=> Fumarate + H2O (R01082, EC 4.2.1.2). Catalysed by fumarate hydratase, class I: APZ15_16290; fumarate hydratase, class II: APZ15_09150.
Step 10: (S)-Malate => Oxaloacetate. (S)-Malate + NAD+ <=> Oxaloacetate + NADH + H+ (R00342, EC 1.1.1.37). Catalysed by malate dehydrogenase: APZ15_19625. Alternatively: (S)-Malate + Quinone <=> Oxaloacetate + Hydroquinone (R00361, EC 1.1.5.4). Catalysed by malate dehydrogenase (quinone): APZ15_25910.

Methylcitrate cycle (module M00982, complete in this genome)
Step 1: Oxaloacetate + Propanoyl-CoA <=> 2-Methylcitrate. 2-Methylcitrate + CoA <=> Propanoyl-CoA + Oxaloacetate + H2O (R00931, EC 2.3.3.5). Catalysed by 2-methylcitrate synthase: APZ15_24020.
Step 2: 2-Methylcitrate => 2-Methyl-trans-aconitate. 2-Methylcitrate <=> 2-Methyl-trans-aconitate + H2O (R11263, EC 4.2.1.117). Catalysed by 2-methylcitrate dehydratase (2-methyl-trans-aconitate forming): APZ15_24015.
Step 3: 2-Methyl-trans-aconitate <=> (Z)-But-2-ene-1,2,3-tricarboxylate (R11264, EC 5.3.3.-). Catalysed by 2-methylaconitate isomerase: APZ15_24010.
- Alternative to steps 2-3: 2-Methylcitrate => (Z)-But-2-ene-1,2,3-tricarboxylate. 2-Methylcitrate <=> (Z)-But-2-ene-1,2,3-tricarboxylate + H2O (R04424, EC 4.2.1.79). Catalysed by 2-methylcitrate dehydratase: prpD (APZ15_19640), APZ15_35195.
Step 4: (Z)-But-2-ene-1,2,3-tricarboxylate <=> (2S,3R)-3-Hydroxybutane-1,2,3-tricarboxylate. (2S,3R)-3-Hydroxybutane-1,2,3-tricarboxylate <=> (Z)-But-2-ene-1,2,3-tricarboxylate + H2O (R04425, EC 4.2.1.99). Catalysed by aconitate hydratase 2 / 2-methylisocitrate dehydratase: APZ15_29550; aconitate hydratase A / 2-methylisocitrate dehydratase: acnA.
Step 5: (2S,3R)-3-Hydroxybutane-1,2,3-tricarboxylate <=> Succinate. (2S,3R)-3-Hydroxybutane-1,2,3-tricarboxylate <=> Pyruvate + Succinate (R00409, EC 4.1.3.30). Catalysed by isocitrate/methylisocitrate lyase: APZ15_15205, APZ15_27635; methylisocitrate lyase: prpB (APZ15_24025).
Step 6: Succinate <=> Fumarate. Reaction R02164 (APZ15_19605, sdhB, APZ15_19615, APZ15_19610), as in step 8 of module M00009.
Step 7: Fumarate <=> (S)-Malate. Reaction R01082 (APZ15_16290, APZ15_09150), as in step 9 of module M00009.
Step 8: (S)-Malate => Oxaloacetate. Reaction R00342 (APZ15_19625), as in step 10 of module M00009. Alternatively: Reaction R00361 (APZ15_25910), as in step 10 of module M00009.

Glycolysis, core module involving three-carbon compounds (module M00002, complete in this genome)
Step 1: Glycerone phosphate <=> D-Glyceraldehyde 3-phosphate. D-Glyceraldehyde 3-phosphate <=> Glycerone phosphate (R01015, EC 5.3.1.1). Catalysed by triosephosphate isomerase (TIM): APZ15_16595.
Step 2: D-Glyceraldehyde 3-phosphate <=> 3-Phospho-D-glyceroyl phosphate. D-Glyceraldehyde 3-phosphate + Orthophosphate + NAD+ <=> 3-Phospho-D-glyceroyl phosphate + NADH + H+ (R01061, EC 1.2.1.12). Catalysed by glyceraldehyde 3-phosphate dehydrogenase (phosphorylating): gapA (APZ15_06760).
Step 3: 3-Phospho-D-glyceroyl phosphate <=> 3-Phospho-D-glycerate. ATP + 3-Phospho-D-glycerate <=> ADP + 3-Phospho-D-glyceroyl phosphate (R01512, EC 2.7.2.3). Catalysed by phosphoglycerate kinase: APZ15_01040.
Step 4: 3-Phospho-D-glycerate <=> 2-Phospho-D-glycerate. 2-Phospho-D-glycerate <=> 3-Phospho-D-glycerate (R01518, EC 5.4.2.11). Catalysed by 2,3-bisphosphoglycerate-dependent phosphoglycerate mutase: gpmA (APZ15_02165); 2,3-bisphosphoglycerate-dependent phosphoglycerate mutase: APZ15_07000.
Step 5: 2-Phospho-D-glycerate <=> Phosphoenolpyruvate. 2-Phospho-D-glycerate <=> Phosphoenolpyruvate + H2O (R00658, EC 4.2.1.11). Catalysed by enolase 1/2/3: eno (APZ15_15780).
Step 6: Phosphoenolpyruvate => Pyruvate. ATP + Pyruvate <=> ADP + Phosphoenolpyruvate (R00200, EC 2.7.1.40). Catalysed by pyruvate kinase: APZ15_01035.

Glyoxylate cycle (module M00012, complete in this genome)
Step 1: Acetyl-CoA + Oxaloacetate <=> Citrate. Reaction R00351 (gltA, APZ15_29675, APZ15_37745, APZ15_38130, APZ15_24020), as in step 1 of module M00009.
Step 2: Citrate => cis-Aconitate. Reaction R01325 (acnA, APZ15_29550), as in step 2 of module M00009.
Step 3: cis-Aconitate => Isocitrate. Reaction R01900 (acnA, APZ15_29550), as in step 2 of module M00009.
Step 4: Isocitrate => Glyoxylate. Isocitrate <=> Succinate + Glyoxylate (R00479, EC 4.1.3.1). Catalysed by isocitrate/methylisocitrate lyase: APZ15_15205, APZ15_27635.
Step 5: Acetyl-CoA + Glyoxylate <=> (S)-Malate. (S)-Malate + CoA <=> Acetyl-CoA + H2O + Glyoxylate (R00472, EC 2.3.3.9). Catalysed by malate synthase: APZ15_15225, APZ15_24705.
Step 6: (S)-Malate <=> Oxaloacetate. Reaction R00342 (APZ15_19625), as in step 10 of module M00009.

Entner-Doudoroff pathway, glucose-6P => glyceraldehyde-3P + pyruvate (module M00008, complete in this genome)
Step 1: beta-D-Glucose 6-phosphate => D-Glucono-1,5-lactone 6-phosphate. Reaction R02736 (APZ15_08500, APZ15_23515), as in step 1 of module M00004.
Step 2: D-Glucono-1,5-lactone 6-phosphate => 6-Phospho-D-gluconate. Reaction R02035 (APZ15_08495, APZ15_16195, APZ15_16965, APZ15_38190), as in step 2 of module M00004.
Step 3: 6-Phospho-D-gluconate => 2-Dehydro-3-deoxy-6-phospho-D-gluconate. 6-Phospho-D-gluconate <=> 2-Dehydro-3-deoxy-6-phospho-D-gluconate + H2O (R02036, EC 4.2.1.12). Catalysed by phosphogluconate dehydratase: APZ15_06875.
Step 4: 2-Dehydro-3-deoxy-6-phospho-D-gluconate <=> D-Glyceraldehyde 3-phosphate + Pyruvate (R05605, EC 4.1.2.14). Catalysed by 2-dehydro-3-deoxyphosphogluconate aldolase / (4S)-4-hydroxy-2-oxoglutarate aldolase: APZ15_06880.

Glycine cleavage system (module M00621, complete in this genome)
Step 1: Glycine + Lipoylprotein <=> [Protein]-S8-aminomethyldihydrolipoyllysine + CO2 (R03425, EC 1.4.4.2). Catalysed by glycine cleavage system P protein (glycine dehydrogenase): APZ15_04660.
Step 2: [Protein]-S8-aminomethyldihydrolipoyllysine + Tetrahydrofolate <=> Dihydrolipoylprotein + 5,10-Methylenetetrahydrofolate + Ammonia (R04125, EC 2.1.2.10). Catalysed by glycine cleavage system T protein (aminomethyltransferase): APZ15_04670.
Step 3: Dihydrolipoylprotein => Lipoylprotein. Dihydrolipoylprotein + NAD+ <=> Lipoylprotein + NADH + H+ (R03815, EC 1.8.1.4). Catalysed by dihydrolipoyl dehydrogenase: APZ15_09900, APZ15_11385, APZ15_15915, APZ15_37905.
Step 4: From the substrate of step 2: Glycine + Tetrahydrofolate => Ammonia + 5,10-Methylenetetrahydrofolate. Glycine + Tetrahydrofolate + NAD+ <=> 5,10-Methylenetetrahydrofolate + Ammonia + CO2 + NADH + H+ (R01221, EC 1.4.1.27). Catalysed by glycine cleavage system P protein (glycine dehydrogenase): APZ15_04660; dihydrolipoyl dehydrogenase: APZ15_09900, APZ15_11385, APZ15_15915, APZ15_37905; glycine cleavage system T protein (aminomethyltransferase): APZ15_04670; glycine cleavage system H protein: APZ15_04665.

Serine biosynthesis, glycerate-3P => serine (module M00020, complete in this genome)
Step 1: 3-Phospho-D-glycerate => 3-Phosphonooxypyruvate. 3-Phospho-D-glycerate + NAD+ <=> 3-Phosphonooxypyruvate + NADH + H+ (R01513, EC 1.1.1.95). Catalysed by D-3-phosphoglycerate dehydrogenase / 2-oxoglutarate reductase: APZ15_03585, APZ15_23490.
Step 2: 3-Phosphonooxypyruvate => O-Phospho-L-serine. O-Phospho-L-serine + 2-Oxoglutarate <=> 3-Phosphonooxypyruvate + L-Glutamate (R04173, EC 2.6.1.52). Catalysed by phosphoserine aminotransferase: APZ15_08910.
Step 3: O-Phospho-L-serine => L-Serine. O-Phospho-L-serine + H2O <=> L-Serine + Orthophosphate (R00582, EC 3.1.3.3). Catalysed by phosphoserine phosphatase: APZ15_13765.

Cysteine biosynthesis, serine => cysteine (module M00021, complete in this genome)
Step 1: L-Serine => O-Acetyl-L-serine. L-Serine + Acetyl-CoA <=> O-Acetyl-L-serine + CoA (R00586, EC 2.3.1.30). Catalysed by serine O-acetyltransferase: APZ15_15415, APZ15_21800, APZ15_25410.
Step 2: O-Acetyl-L-serine + Hydrogen sulfide => L-Cysteine. O-Acetyl-L-serine + Hydrogen sulfide <=> L-Cysteine + Acetate (R00897, EC 2.5.1.47). Catalysed by cysteine synthase: APZ15_13450, APZ15_34510.

Phosphate acetyltransferase-acetate kinase pathway, acetyl-CoA => acetate (module M00579, complete in this genome)
Step 1: Acetyl-CoA <=> Acetyl phosphate. Acetyl-CoA + Orthophosphate <=> CoA + Acetyl phosphate (R00230, EC 2.3.1.8). Catalysed by phosphate acetyltransferase: APZ15_18825, APZ15_21860, APZ15_32665.
Step 2: Acetyl phosphate <=> Acetate. ATP + Acetate <=> ADP + Acetyl phosphate (R00315, EC 2.7.2.1). Catalysed by acetate kinase: APZ15_21855.

Reductive pentose phosphate cycle (Calvin cycle) (module M00165, partly present)
Step 1: CO2 + D-Ribulose 1,5-bisphosphate => 3-Phospho-D-glycerate. Reaction R00024. No gene is listed for this step.
Step 2: 3-Phospho-D-glycerate <=> 3-Phospho-D-glyceroyl phosphate. Reaction R01512 (APZ15_01040), as in step 3 of module M00002.
Step 3: 3-Phospho-D-glyceroyl phosphate <=> D-Glyceraldehyde 3-phosphate. Reaction R01061 (gapA), as in step 2 of module M00002.
Step 4: D-Glyceraldehyde 3-phosphate <=> Glycerone phosphate. Reaction R01015 (APZ15_16595), as in step 1 of module M00002.
Step 5: D-Glyceraldehyde 3-phosphate + Glycerone phosphate <=> D-Fructose 1,6-bisphosphate. D-Fructose 1,6-bisphosphate <=> Glycerone phosphate + D-Glyceraldehyde 3-phosphate (R01068, EC 4.1.2.13). Catalysed by fructose-bisphosphate aldolase, class II: APZ15_01030.
Step 6: D-Fructose 1,6-bisphosphate => D-Fructose 6-phosphate. D-Fructose 1,6-bisphosphate + H2O <=> D-Fructose 6-phosphate + Orthophosphate (R00762, EC 3.1.3.11). Catalysed by fructose-1,6-bisphosphatase I: APZ15_08770.
Step 7: D-Fructose 6-phosphate + D-Glyceraldehyde 3-phosphate <=> D-Erythrose 4-phosphate + D-Xylulose 5-phosphate. Reaction R01067 (APZ15_06755, APZ15_34215, APZ15_34220, APZ15_35695), as in step 8 of module M00004.
Step 8: D-Erythrose 4-phosphate + Glycerone phosphate => Sedoheptulose 1,7-bisphosphate. Sedoheptulose 1,7-bisphosphate <=> Glycerone phosphate + D-Erythrose 4-phosphate (R01829, EC 4.1.2.13). Catalysed by fructose-bisphosphate aldolase, class II: APZ15_01030.
Step 9: From the product of step 7: D-Erythrose 4-phosphate + D-Fructose 6-phosphate <=> Sedoheptulose 7-phosphate + D-Glyceraldehyde 3-phosphate. Reaction R08575 (APZ15_17030), as in step 7 of module M00004.
Step 10: From the product of step 8: Sedoheptulose 1,7-bisphosphate => Sedoheptulose 7-phosphate. Reaction R01845. No gene is listed for this step.
Step 11: Sedoheptulose 7-phosphate + D-Glyceraldehyde 3-phosphate <=> D-Ribose 5-phosphate + D-Xylulose 5-phosphate. Reaction R01641 (APZ15_06755, APZ15_34215, APZ15_34220, APZ15_35695), as in step 6 of module M00004.
Step 12: D-Ribose 5-phosphate <=> D-Ribulose 5-phosphate. Reaction R01056 (APZ15_11605), as in step 5 of module M00004.
Step 13: From the product of step 11: D-Xylulose 5-phosphate <=> D-Ribulose 5-phosphate. Reaction R01529 (APZ15_06235), as in step 4 of module M00004.
Step 14: D-Ribulose 5-phosphate => D-Ribulose 1,5-bisphosphate. Reaction R01523. No gene is listed for this step.

Photorespiration (module M00532, partly present)
Step 1: D-Ribulose 1,5-bisphosphate => 2-Phosphoglycolate + 3-Phospho-D-glycerate. Reaction R03140. No gene is listed for this step.
Step 2: 2-Phosphoglycolate => Glycolate. Reaction R01334. No gene is listed for this step.
Step 3: Glycolate + Oxygen => Glyoxylate + Hydrogen peroxide. Reaction R00475. No gene is listed for this step.
Step 4: Hydrogen peroxide => Oxygen. 2 Hydrogen peroxide <=> Oxygen + 2 H2O (R00009, EC 1.11.1.6). Catalysed by catalase: APZ15_03985, APZ15_35810, APZ15_37300.
Step 5: From the product of step 3: Glyoxylate + L-Glutamate => 2-Oxoglutarate + Glycine. Glycine + 2-Oxoglutarate <=> Glyoxylate + L-Glutamate (R00372, EC 2.6.1.44). Catalysed by alanine-glyoxylate transaminase / serine-glyoxylate transaminase / serine-pyruvate transaminase: APZ15_25715.
- Alternative to step 5: Glyoxylate => Glycine. L-Alanine + Glyoxylate <=> Pyruvate + Glycine (R00369, EC 2.6.1.44). Catalysed by alanine-glyoxylate transaminase / serine-glyoxylate transaminase / serine-pyruvate transaminase: APZ15_25715.
Step 6: Glycine => L-Serine. 5,10-Methylenetetrahydrofolate + Glycine + H2O <=> Tetrahydrofolate + L-Serine (R00945, EC 2.1.2.1). Catalysed by glycine hydroxymethyltransferase: glyA (APZ15_07650), glyA (APZ15_27470).
Step 7: L-Serine + Glyoxylate <=> Hydroxypyruvate + Glycine (R00588, EC 2.6.1.45). Catalysed by alanine-glyoxylate transaminase / serine-glyoxylate transaminase / serine-pyruvate transaminase: APZ15_25715.
Step 8: Hydroxypyruvate => D-Glycerate. D-Glycerate + NAD+ <=> Hydroxypyruvate + NADH + H+ (R01388, EC 1.1.1.29). Catalysed by glycerate dehydrogenase: APZ15_13085.
Step 9: D-Glycerate => 3-Phospho-D-glycerate. Reaction R01514. No gene is listed for this step.
Step 10: From the product of step 7: Glycine => Ammonia. Reaction R01221 (APZ15_04660, APZ15_09900, APZ15_11385, APZ15_15915, APZ15_37905, APZ15_04670, APZ15_04665), as in step 4 of module M00621.

C4-dicarboxylic acid cycle, NADP - malic enzyme type (module M00172, partly present)
Step 1: Phosphoenolpyruvate => Oxaloacetate. Orthophosphate + Oxaloacetate <=> H2O + Phosphoenolpyruvate + CO2 (R00345, EC 4.1.1.31). Catalysed by phosphoenolpyruvate carboxylase: APZ15_17425.
Step 2: Oxaloacetate <=> (S)-Malate. Reaction R00343. No gene is listed for this step.
Step 3: (S)-Malate <=> Pyruvate + CO2. (S)-Malate + NADP+ <=> Pyruvate + CO2 + NADPH + H+ (R00216, EC 1.1.1.40). Catalysed by malate dehydrogenase (oxaloacetate-decarboxylating)(NADP+): APZ15_05145, APZ15_06710, APZ15_21950.
Step 4: Pyruvate => Phosphoenolpyruvate. Reaction R00206. No gene is listed for this step.

Further reactions
- Acetyl-CoA => Malonyl-CoA. ATP + Acetyl-CoA + HCO3- <=> ADP + Orthophosphate + Malonyl-CoA (R00742, EC 6.4.1.2). Catalysed by acetyl-CoA carboxylase, biotin carboxylase subunit: APZ15_02570, APZ15_06580; acetyl-CoA carboxylase carboxyl transferase subunit alpha: APZ15_15380; acetyl-CoA carboxylase carboxyl transferase subunit beta: APZ15_19450; acetyl-CoA carboxylase biotin carboxyl carrier protein: APZ15_02565, APZ15_06585.
- (R)-Methylmalonyl-CoA <=> Succinyl-CoA (R00833, EC 5.4.99.2). Catalysed by methylmalonyl-CoA mutase: APZ15_29875.
- 3-Methylfumaryl-CoA => (3S)-Citramalyl-CoA. 3-Methylfumaryl-CoA + H2O <=> (3S)-Citramalyl-CoA (R09282, EC 4.2.1.153). Catalysed by 3-methylfumaryl-CoA hydratase: APZ15_33395.
- (S)-3-Hydroxybutanoyl-CoA <=> Acetoacetyl-CoA. (S)-3-Hydroxybutanoyl-CoA + NAD+ <=> Acetoacetyl-CoA + NADH + H+ (R01975, EC 1.1.1.35). Catalysed by 3-hydroxyacyl-CoA dehydrogenase: APZ15_01460, APZ15_02285, APZ15_14475.
- Acetoacetyl-CoA <=> Acetyl-CoA. 2 Acetyl-CoA <=> CoA + Acetoacetyl-CoA (R00238, EC 2.3.1.16, 2.3.1.9). Catalysed by acetyl-CoA C-acetyltransferase: APZ15_01725, APZ15_13900, APZ15_14465, APZ15_31065, APZ15_31095, APZ15_33065, APZ15_37385.
- Pyruvate => Phosphoenolpyruvate. ATP + Pyruvate + H2O <=> AMP + Phosphoenolpyruvate + Orthophosphate (R00199, EC 2.7.9.2). Catalysed by pyruvate, water dikinase: APZ15_14980.
- Acetoacetyl-CoA <=> (R)-3-Hydroxybutanoyl-CoA. (R)-3-Hydroxybutanoyl-CoA + NADP+ <=> Acetoacetyl-CoA + NADPH + H+ (R01977, EC 1.1.1.36). Catalysed by acetoacetyl-CoA reductase: APZ15_01720, APZ15_13895, APZ15_32675.
- alpha-D-Glucose => alpha-D-Glucose 6-phosphate. ATP + alpha-D-Glucose <=> ADP + alpha-D-Glucose 6-phosphate (R01786, EC 2.7.1.2). Catalysed by glucokinase: APZ15_08490.
- Acetate => Acetyl-CoA. ATP + Acetate + CoA <=> AMP + Diphosphate + Acetyl-CoA (R00235, EC 6.2.1.1). Catalysed by acetyl-CoA synthetase: APZ15_10295, APZ15_16275, APZ15_22245, APZ15_28140, APZ15_33075.
- 10-Formyltetrahydrofolate => 5,10-Methenyltetrahydrofolate. 5,10-Methenyltetrahydrofolate + H2O <=> 10-Formyltetrahydrofolate + H+ (R01655, EC 3.5.4.9). Catalysed by methylenetetrahydrofolate dehydrogenase (NADP+) / methenyltetrahydrofolate cyclohydrolase: APZ15_15945.
- 5,10-Methenyltetrahydrofolate => 5,10-Methylenetetrahydrofolate. 5,10-Methylenetetrahydrofolate + NADP+ <=> 5,10-Methenyltetrahydrofolate + NADPH (R01220, EC 1.5.1.5). Catalysed by methylenetetrahydrofolate dehydrogenase (NADP+) / methenyltetrahydrofolate cyclohydrolase: APZ15_15945.
- 5,10-Methylenetetrahydrofolate => 5-Methyltetrahydrofolate. 5-Methyltetrahydrofolate + NAD+ <=> 5,10-Methylenetetrahydrofolate + NADH + H+ (R07168, EC 1.5.1.54). Catalysed by methylenetetrahydrofolate reductase (NADH): APZ15_04935.
- 3-Oxopropanoate => Acetyl-CoA. 3-Oxopropanoate + CoA + NAD+ <=> Acetyl-CoA + CO2 + NADH + H+ (R00705, EC 1.2.1.18, 1.2.1.27). Catalysed by malonate-semialdehyde dehydrogenase (acetylating) / methylmalonate-semialdehyde dehydrogenase: APZ15_10995, APZ15_18975, APZ15_28145, APZ15_32245.
- 3-Oxopropanoate => Acetyl-CoA. 3-Oxopropanoate + CoA + NADP+ <=> Acetyl-CoA + CO2 + NADPH + H+ (R00706, EC 1.2.1.18). Catalysed by malonate-semialdehyde dehydrogenase (acetylating) / methylmalonate-semialdehyde dehydrogenase: APZ15_10995, APZ15_18975, APZ15_28145, APZ15_32245.
- 2-Dehydro-3-deoxy-D-gluconate => 2-Dehydro-3-deoxy-6-phospho-D-gluconate. ATP + 2-Dehydro-3-deoxy-D-gluconate <=> ADP + 2-Dehydro-3-deoxy-6-phospho-D-gluconate (R01541, EC 2.7.1.45). Catalysed by 2-dehydro-3-deoxygluconokinase: APZ15_13525, APZ15_13780.
- D-Ribose 5-phosphate <=> 5-Phospho-alpha-D-ribose 1-diphosphate. ATP + D-Ribose 5-phosphate <=> AMP + 5-Phospho-alpha-D-ribose 1-diphosphate (R01049, EC 2.7.6.1). Catalysed by ribose-phosphate pyrophosphokinase: APZ15_01880.
- 2-Oxoglutarate <=> L-Glutamate. L-Glutamate + NADP+ + H2O <=> 2-Oxoglutarate + Ammonia + NADPH + H+ (R00248, EC 1.4.1.3). Catalysed by glutamate dehydrogenase (NAD(P)+): APZ15_06915.
- Pyruvate => Acetyl-CoA. Pyruvate + CoA + NAD+ <=> Acetyl-CoA + CO2 + NADH + H+ (R00209, EC 1.2.1.104). Catalysed by pyruvate dehydrogenase E1 component: aceE (APZ15_15925), APZ15_26395, aceE (APZ15_29220), APZ15_37895; dihydrolipoyl dehydrogenase: APZ15_09900, APZ15_11385, APZ15_15915, APZ15_37905; pyruvate dehydrogenase E2 component (dihydrolipoyllysine-residue acetyltransferase): APZ15_14140, APZ15_15920.
- Crotonoyl-CoA => Butanoyl-CoA. Butanoyl-CoA + NAD+ <=> Crotonoyl-CoA + NADH + H+ (R01171, EC 1.3.1.44). Catalysed by enoyl-[acyl-carrier protein] reductase / trans-2-enoyl-CoA reductase (NAD+): APZ15_23740.
- (S)-3-Hydroxybutanoyl-CoA <=> Acetoacetyl-CoA. (S)-3-Hydroxybutanoyl-CoA + NADP+ <=> Acetoacetyl-CoA + NADPH + H+ (R01976, EC 1.1.1.157). Catalysed by 3-hydroxybutyryl-CoA dehydrogenase: APZ15_21180, APZ15_30450, APZ15_37380.
- D-Glyceraldehyde 3-phosphate => 3-Phospho-D-glycerate. D-Glyceraldehyde 3-phosphate + NADP+ + H2O <=> 3-Phospho-D-glycerate + NADPH + H+ (R01058, EC 1.2.1.9). Catalysed by glyceraldehyde-3-phosphate dehydrogenase (NADP+): APZ15_27260.
- 2-Oxoglutarate => Succinyl-CoA. 2-Oxoglutarate + CoA + NAD+ <=> Succinyl-CoA + CO2 + NADH + H+ (R08549, EC 1.2.1.105). Catalysed by 2-oxoglutarate dehydrogenase E1 component: sucA; dihydrolipoyl dehydrogenase: APZ15_09900, APZ15_11385, APZ15_15915, APZ15_37905; 2-oxoglutarate dehydrogenase E2 component (dihydrolipoamide succinyltransferase): APZ15_11380.
- alpha-D-Glucose 6-phosphate <=> beta-D-Fructose 6-phosphate (R02740, EC 5.3.1.9). Catalysed by glucose-6-phosphate isomerase: APZ15_14530.
- L-Serine => Ammonia + Pyruvate. L-Serine <=> Pyruvate + Ammonia (R00220, EC 4.3.1.17, 4.3.1.19). Catalysed by L-serine dehydratase: APZ15_04650, APZ15_22365; threonine dehydratase: APZ15_01540, APZ15_14695, APZ15_38315; L-serine/L-threonine ammonia-lyase: APZ15_09995.
- Formate => CO2. Formate + NAD+ <=> H+ + CO2 + NADH (R00519, EC 1.17.1.9). Catalysed by formate dehydrogenase: APZ15_36670; formate dehydrogenase major subunit: APZ15_08855, APZ15_19340, APZ15_19345; formate dehydrogenase iron-sulfur subunit: APZ15_08860, APZ15_19335; formate dehydrogenase subunit delta: APZ15_08850; formate dehydrogenase subunit gamma: APZ15_08865, APZ15_19330.
- D-Gluconic acid => 6-Phospho-D-gluconate. ATP + D-Gluconic acid <=> ADP + 6-Phospho-D-gluconate (R01737, EC 2.7.1.12). Catalysed by gluconokinase: APZ15_06890.
- Formaldehyde => Formate. S-Formylglutathione + H2O <=> Formate + Glutathione (R00527, EC 3.1.2.12). Catalysed by S-formylglutathione hydrolase: APZ15_00915.
- Formaldehyde => Formate. Formaldehyde + NAD+ + H2O <=> Formate + NADH + H+ (R00604, EC 1.2.1.46). Catalysed by glutathione-independent formaldehyde dehydrogenase: APZ15_27435.
- Formaldehyde => Formate. S-(Hydroxymethyl)glutathione + NAD+ <=> S-Formylglutathione + NADH + H+ (R06983, EC 1.1.1.284). Catalysed by S-(hydroxymethyl)glutathione dehydrogenase / alcohol dehydrogenase: APZ15_00920.
- Formaldehyde => 5,10-Methylenetetrahydromethanopterin. 5,6,7,8-Tetrahydromethanopterin + Formaldehyde <=> 5,10-Methylenetetrahydromethanopterin + H2O (R08058, EC 4.2.1.147). Catalysed by 5,6,7,8-tetrahydromethanopterin hydro-lyase: APZ15_26560.
- D-Glucono-1,5-lactone => D-Gluconic acid. D-Glucono-1,5-lactone + H2O <=> D-Gluconic acid (R01519, EC 3.1.1.17). Catalysed by gluconolactonase: APZ15_23485.

Modules complete in this genome
- Serine biosynthesis, glycerate-3P => serine (M00020)
- Cysteine biosynthesis, serine => cysteine (M00021)
- Citrate cycle, first carbon oxidation, oxaloacetate => 2-oxoglutarate (M00010)
- Citrate cycle, second carbon oxidation, 2-oxoglutarate => oxaloacetate (M00011)
- Glyoxylate cycle (M00012)
- Glycolysis, core module involving three-carbon compounds (M00002)
- Pentose phosphate pathway (Pentose phosphate cycle) (M00004)
- PRPP biosynthesis, ribose-5P => PRPP (M00005)
- Pentose phosphate pathway, oxidative phase, glucose-6P => ribulose-5P (M00006)
- Pentose phosphate pathway, non-oxidative phase, fructose-6P => ribose-5P (M00007)
- Entner-Doudoroff pathway, glucose-6P => glyceraldehyde-3P + pyruvate (M00008)
- Citrate cycle (TCA cycle, Krebs cycle) (M00009)
- Glycine cleavage system (M00621)
- Phosphate acetyltransferase-acetate kinase pathway, acetyl-CoA => acetate (M00579)
- CAM (Crassulacean acid metabolism), dark (M00168)
- Pyruvate oxidation, pyruvate => acetyl-CoA (M00307)
- Methylcitrate cycle (M00982)
